De Novo Triacylglycerol Biosynthesis TG(14:0/18:3(6Z,9Z,12Z)/15:0) (SMP0167523)

Organism: Rattus norvegicus
Category: Metabolite Pathway / Metabolic
Propagated by homology from SMP0016627

Description:
A triglyceride (TG, triacylglycerol, TAG, or triacylglyceride) is an ester derived from glycerol and three fatty acids. Triglycerides are the main constituents of body fat in humans and other animals, as well as vegetable fat. They are also present in the blood to enable the bidirectional transference of adipose fat and blood glucose from the liver, and are a major component of human skin oils. (Wikipedia) De novo biosynthesis of triglycerides is also known as the phosphatidic acid pathway, and it is mainly associated with the liver and adipose tissue. All membrane-localized enzymes are coloured dark green in the image. First, dihydroxyacetone phosphate (or glycerone phosphate) from glycolysis is used by the cytosolic enzyme glycerol-3-phosphate dehydrogenase [NAD(+)] to synthesize sn-glycerol 3-phosphate. Second, the mitochondrial outer membrane enzyme glycerol-3-phosphate acyltransferase esterifies an acyl-group to the sn-1 position of sn-glycerol 3-phosphate to form 1-acyl-sn-glycerol 3-phosphate (lysophosphatidic acid or LPA). The next three steps are localized to the endoplasmic reticulum membrane. The enzyme 1-acyl-sn-glycerol-3-phosphate acyltransferase converts LPA into phosphatidic acid (1,2-diacyl-sn-glycerol 3-phosphate) by esterifying an acyl-group to the sn-2 position of the glycerol backbone. Next, magnesium-dependent phosphatidate phosphatase catalyzes the conversion of phosphatidic acid into diacylglycerol. Last, the enzyme diacylglycerol O-acyltransferase synthesizes triacylglycerol from diacylglycerol and a fatty acyl-CoA.

Reactions among these elements:
1. Dihydroxyacetone phosphate + NADH => Glycerol 3-phosphate + NAD; catalysed by Glycerol-3-phosphate dehydrogenase [NAD(+)], cytoplasmic
2. Tetradecanoyl-CoA  + Glycerol 3-phosphate => Coenzyme A + LysoPA(14:0/0:0); catalysed by Glycerol-3-phosphate acyltransferase (Gpat2), glycerol-3-phosphate acyltransferase
3. LysoPA(14:0/0:0) + γ-Linolenoyl-CoA => Coenzyme A + PA(14:0/18:3(6Z,9Z,12Z)); catalysed by 1-Acyl-sn-glycerol-3-phosphate acyltransferase
4. PA(14:0/18:3(6Z,9Z,12Z)) + Water => DG(14:0/18:3(6Z,9Z,12Z)/0:0) + Phosphate; catalysed by Phosphatidate phosphatase
5. DG(14:0/18:3(6Z,9Z,12Z)/0:0) + Pentadecanoyl-CoA => TG(14:0/18:3(6Z,9Z,12Z)/15:0) + Coenzyme A; catalysed by Diacylglycerol O-acyltransferase

Proteins:
Glycerol-3-phosphate dehydrogenase [NAD(+)], cytoplasmic (Gpd1, Q5I0F4)

Metabolites:
Coenzyme A; DG(14:0/18:3(6Z,9Z,12Z)/0:0); Dihydroxyacetone phosphate; Glycerol 3-phosphate; Hydrogen Ion; LysoPA(14:0/0:0); NAD; NADH; PA(14:0/18:3(6Z,9Z,12Z)); Pentadecanoyl-CoA; Phosphate; Tetradecanoyl-CoA ; TG(14:0/18:3(6Z,9Z,12Z)/15:0); Water; γ-Linolenoyl-CoA

References:
PMID 15057822, PMID 22673903